AGORA2 Escherichia coli PA8: Vitamin B6 metabolism
Organism: Escherichia coli PA8
14 reactions and 15 genes.

1. Erythrose 4-phosphate dehydrogenase, EC 1.2.1.72
   D-Erythrose 4-phosphate + H2O + NAD+ <=> 4-Phospho-D-erythronate + 2 H+ + NADH  (cytosol)
   Genes: (ECPA8_RS14640 or ECPA8_RS13070) or ECPA8_RS06170
   MetaNetX MNXR1822

2. Erythronate 4-phosphate (4per) dehydrogenase, EC 1.1.1.290
   4-Phospho-D-erythronate + NAD+ <=> H+ + NADH + 2-Oxo-3-hydroxy-4-phosphobutanoate  (cytosol)
   Genes: 1005492.3.3251_3.peg
   MetaNetX MNXR4160

3. O-Phospho-4-hydroxy-L-threonine:2-oxoglutarate aminotransferase, EC 2.6.1.52
   L-glutamate + 2-Oxo-3-hydroxy-4-phosphobutanoate <=> 2-Oxoglutarate + O-Phospho-4-hydroxy-L-threonine  (cytosol)
   Genes: 1005492.3.3024.peg
   MetaNetX MNXR32039

4. 4-Hydroxy-L-threonine synthase, EC 4.2.3.1
   H2O + O-Phospho-4-hydroxy-L-threonine => 4-Hydroxy-L-threonine + phosphate  (cytosol)
   Genes: ECPA8_RS22295
   MetaNetX MNXR239

5. NAD-dependent threonine 4-phosphate dehydrogenase, EC 1.1.1.262
   NAD+ + O-Phospho-4-hydroxy-L-threonine <=> 2-Amino-3-oxo-4-phosphonooxybutyrate + H+ + NADH  (cytosol)
   Genes: 1005492.3.364_6.peg
   MetaNetX MNXR85368

6. 4-hydroxythreonine-4-phosphate dehydrogenase, EC 1.1.1.262
   2-Amino-3-oxo-4-phosphonooxybutyrate + H+ => 3-Amino-2-oxopropyl phosphate + CO2  (cytosol)
   MetaNetX MNXR85587

7. pyridoxine 5-phosphate synthase, EC 2.6.99.2
   3-Amino-2-oxopropyl phosphate + 1-deoxy-D-xylulose 5-phosphate => 2 H2O + H+ + Pyridoxine 5-phosphate + phosphate  (cytosol)
   Genes: 1005492.3.3558.peg
   MetaNetX MNXR8716

8. Pyridoxine 5-Phosphate Oxidase, EC 1.4.3.5
   O2 + Pyridoxine 5-phosphate => Hydrogen peroxide + Pyridoxal 5-phosphate  (cytosol)
   Genes: 1005492.3.2265.peg
   MetaNetX MNXR4138

9. Pyridoxal 5-Phosphate Phosphatase, EC 3.1.3.74
   H2O + Pyridoxal 5-phosphate => phosphate + Pyridoxal  (cytosol)
   Genes: 1005492.3.1164_16.peg
   Rhea 20536; KEGG R00173; MetaNetX MNXR103368

10. Pyridoxal Kinase, EC 2.7.1.35
   ATP + Pyridoxal => ADP + H+ + Pyridoxal 5-phosphate  (cytosol)
   Genes: 1005492.3.2263_11.peg or 1005492.3.3411_11.peg
   Rhea 10227; KEGG R00174; MetaNetX MNXR103361

11. pyridoxine 5-phosphate oxidase (anaerboic, EC 1.4.3.5
   NAD+ + Pyridoxine 5-phosphate => H+ + NADH + Pyridoxal 5-phosphate  (cytosol)

12. Pyridoxamine Kinase, EC 2.7.1.35
   ATP + Pyridoxamine => ADP + H+ + Pyridoxamine 5-phosphate  (cytosol)
   Genes: ECPA8_RS13785 or ECPA8_RS08680
   Rhea 25107; KEGG R02493; MetaNetX MNXR103357

13. Pyridoxamine 5-Phosphate Oxidase, EC 1.4.3.5
   H2O + O2 + Pyridoxamine 5-phosphate => Hydrogen peroxide + Ammonium + Pyridoxal 5-phosphate  (cytosol)
   Genes: ECPA8_RS13775
   MetaNetX MNXR84084

14. Pyridoxine Kinase, EC 2.7.1.35
   ATP + Pyridoxine => ADP + H+ + Pyridoxine 5-phosphate  (cytosol)
   Genes: ECPA8_RS08680 or ECPA8_RS13785
   Rhea 25111; KEGG R01909; MetaNetX MNXR103362

Genes: ECPA8_RS22295, ECPA8_RS14640, ECPA8_RS13070, ECPA8_RS06170, 1005492.3.3024.peg, 1005492.3.2265.peg, 1005492.3.3558.peg, 1005492.3.3251_3.peg, 1005492.3.364_6.peg, ECPA8_RS13775, ECPA8_RS13785, ECPA8_RS08680, 1005492.3.2263_11.peg, 1005492.3.3411_11.peg, 1005492.3.1164_16.peg